Folate biosynthesis in an organism or community that the file does not name
Subsystem of GPB:bin_000083 (msysbio/microbetag), a genome-scale metabolic model of an organism or community that the file does not name. It holds 3 reactions.
The model file names no subsystems; reactions are grouped by the subsystem or pathway that their identifiers have in BiGG, VMH, KEGG or MetaCyc, so a group may be only a fragment of its pathway.

1. DACL
   4-aminobenzoate-glutamate + H2O + H+ <-> 4-Aminobenzoate + D-Glutamate  (cytosol)

2. Dihydropteroate synthase (DHPS)
   2 Amino 4 hydroxy 6 hydroxymethyl 7 8 dihydropteridine + 4-Aminobenzoate -> Dihydropteroate + H2O  (cytosol)

3. Dihydroneopterin aldolase (DHNPA)
   Dihydroneopterin -> 2 Amino 4 hydroxy 6 hydroxymethyl 7 8 dihydropteridine + Glycolaldehyde  (cytosol)